Ubiquinone and other pterpenoids biosynthesis in an organism or community that the file does not name
Subsystem of ModelinRefCondition_pre6a (SystemsBioinformatics/cbmpy), a genome-scale metabolic model of an organism or community that the file does not name. It holds 7 reactions.
The model file names no subsystems; reactions are grouped by the subsystem or pathway that their identifiers have in BiGG, VMH, KEGG or MetaCyc, so a group may be only a fragment of its pathway.

reaction | equation | compartment | EC | gene rule | PMID
1,4-dihydroxy-2-naphthoate phytyltransferase | 2 Oxidized ferredoxin + Phytyl diphosphate + 1,4-Dihydroxy-2-naphthoate → H+ + CO2 + Diphosphate + 2 Reduced ferredoxin + Demethylphylloquinone | cytosol | - | - | -
homogenitisate phytyltransferase | H+ + Homogentisate + Phytyl diphosphate → CO2 + Diphosphate + 2-Methyl-6-phytylquinol | cytosol | 2.5.1.115 | - | -
tocopherol cyclase (d) | 2-Methyl-6-phytylquinol → delta-Tocopherol | cytosol | 5.5.1.24 | - | -
tocopherol O-methyltransferase(2) | S-Adenosyl-L-methionine + delta-Tocopherol ⇌ H+ + S-Adenosyl-L-homocysteine + beta-Tocopherol | cytosol | 2.1.1.95 | - | -
2-methyl-6-phytylbenzoquinone methyltransferase | S-Adenosyl-L-methionine + 2-Methyl-6-phytylquinol ⇌ H+ + S-Adenosyl-L-homocysteine + 2,3-Dimethyl-5-phytylquinol | cytosol | 2.1.1.295 | - | -
tocopherol cyclase (g) | 2,3-Dimethyl-5-phytylquinol ⇌ gamma-Tocopherol | cytosol | 5.5.1.24 | - | -
tocopherol O-methyltransferase | S-Adenosyl-L-methionine + gamma-Tocopherol ⇌ H+ + S-Adenosyl-L-homocysteine + alpha-Tocopherol | cytosol | 2.1.1.95 | - | -